AGORA 1.03 Lactobacillus brevis ATCC 367: Fatty acid oxidation
Organism: Lactobacillus brevis ATCC 367
8 reactions and 3 genes.

1. acetyl-CoA C-acyltransferase (butanoyl-CoA) (r), EC 2.3.1.16, 2.3.1.9
   Acetyl-CoA + Butanoyl-CoA ⇌ 3-Oxohexanoyl-CoA + CoA  (cytosol)
   Genes: 387344.13.peg.2110 or 387344.13.peg.2110

2. acetyl-CoA C-acyltransferase (hexanoyl-CoA) (r), EC 2.3.1.9
   Acetyl-CoA + Hexanoyl-CoA (n-C6:0CoA) ⇌ 3-Oxooctanoyl-CoA + CoA  (cytosol)
   Genes: 387344.13.peg.2110

3. acetyl-CoA C-acyltransferase (octanoyl-CoA) (r), EC 2.3.1.16, 2.3.1.9
   Acetyl-CoA + Octanoyl-CoA (n-C8:0CoA) ⇌ 3-Oxodecanoyl-CoA + CoA  (cytosol)
   Genes: 387344.13.peg.2110

4. acetyl-CoA C-acyltransferase (decanoyl-CoA) (r), EC 2.3.1.9
   Acetyl-CoA + Decanoyl-CoA (n-C10:0CoA) ⇌ 3-Oxododecanoyl-CoA + CoA  (cytosol)
   Genes: 387344.13.peg.2110

5. acetyl-CoA C-acyltransferase (dodecanoyl-CoA) (r), EC 2.3.1.16, 2.3.1.9
   Acetyl-CoA + Dodecanoyl-CoA (n-C12:0CoA) ⇌ 3-Oxotetradecanoyl-CoA + CoA  (cytosol)
   Genes: 387344.13.peg.2110

6. acetyl-CoA C-acyltransferase (tetradecanoyl-CoA) (r), EC 2.3.1.155, 2.3.1.16, 2.3.1.9
   Acetyl-CoA + Tetradecanoyl-CoA (n-C14:0CoA) ⇌ 3-oxopalmitoyl-CoA(4-) + CoA  (cytosol)
   Genes: 387344.13.peg.2110

7. Acetyl Coenzyme A Acp Transacylase, EC 2.3.1.-, 2.3.1.179, 2.3.1.180
   acyl carrier protein + Acetyl-CoA ⇌ Acetyl-ACP + CoA  (cytosol)
   Genes: 387344.13.peg.907

8. Malonyl Coenzyme A-Acp Transacylase, EC 2.3.1.-, 2.3.1.0, 2.3.1.39
   acyl carrier protein + Malonyl-CoA ⇌ CoA + Malonyl-[acyl-carrier protein]  (cytosol)
   Genes: 387344.13.peg.905

Genes: 387344.13.peg.2110, 387344.13.peg.907, 387344.13.peg.905